model_iRV930 (hongzhonglu/AlphaGEM): Glucosinolate biosynthesis
Organism: an organism or community that the file does not name
3 reactions and 2 genes.

1. L-Valine+2-Oxoglutarate<=>3-Methyl-2-oxobutanoicacid+L-Glutamate (R01214_C25__cyto), EC 2.6.1.42, 2.6.1.6
   2-Oxoglutarate + L-Valine <-> 3-Methyl-2-oxobutanoic acid + L-Glutamate  (CYTOPLASM)
   Genes: BAT22 [CAALFM_C305590CA] or BAT21 [CAALFM_C204230WA]

2. L-Leucine+2-Oxoglutarate<=>4-Methyl-2-oxopentanoate+L-Glutamate (R01090_C25__cyto), EC 2.6.1.42, 2.6.1.6, 2.6.1.67
   L-Leucine + 2-Oxoglutarate <-> 4-Methyl-2-oxopentanoate + L-Glutamate  (CYTOPLASM)
   Genes: BAT21 [CAALFM_C204230WA] or BAT22 [CAALFM_C305590CA]

3. L-Isoleucine+2-Oxoglutarate<=>(S)-3-Methyl-2-oxopentanoicacid+L-Glutamate (R02199_C24__mito), EC 2.6.1.42
   L-Isoleucine + 2-Oxoglutarate <-> (S)-3-Methyl-2-oxopentanoic acid + L-Glutamate  (mitochondrial)
   Genes: BAT22 [CAALFM_C305590CA] or BAT21 [CAALFM_C204230WA]

Genes: BAT22, BAT21